Biosynthesis of amino acids - Salegentibacter mishustinae
KEGG pathway smis01230
Organism: Salegentibacter mishustinae (Prokaryotes > Bacteria > Bacteroidota > Salegentibacter)
Genes are placed on KEGG's reference pathway by orthology. The organism may not use every step.
Class: Pathway map

This map presents a modular architecture of the biosynthesis pathways of twenty amino acids, which may be viewed as consisting of the core part and its extensions. The core part is the KEGG module for conversion of three-carbon compounds from glyceraldehyde-3P to pyruvate, together with the pathways around serine and glycine. This KEGG module is the most conserved one in the KEGG MODULE database and is found in almost all the completely sequenced genomes. The extensions are the pathways containing the reaction modules RM001, RM033, RM032, and RM002 for biosynthesis of branched-chain amino acids (left) and basic amino acids (bottom), and the pathways for biosynthesis of histidine and aromatic amino acids (top right). It is interesting to note that the so-called essential amino acids that cannot be synthesized in human and other organisms generally appear in these extensions. Furthermore, the bottom extension of basic amino acids appears to be most divergent containing multiple pathways for lysine biosynthesis and multiple gene sets for arginine biosynthesis.

## Valine/isoleucine biosynthesis, pyruvate => valine / 2-oxobutanoate => isoleucine (module M00019, complete in this genome)
Step 1: Pyruvate => (S)-2-Acetolactate. (S)-2-Acetolactate + CO2 <=> 2 Pyruvate (R00226, EC 2.2.1.6). Catalysed by acetolactate synthase I/II/III large subunit: ilvB (LDL76_16475); acetolactate synthase I/III small subunit: ilvN (LDL76_16470).
Step 2: (S)-2-Acetolactate <=> 3-Hydroxy-3-methyl-2-oxobutanoic acid (R05071, EC 1.1.1.86). Catalysed by ketol-acid reductoisomerase: ilvC (LDL76_16465).
Step 3: 3-Hydroxy-3-methyl-2-oxobutanoic acid => (R)-2,3-Dihydroxy-3-methylbutanoate. (R)-2,3-Dihydroxy-3-methylbutanoate + NADP+ <=> 3-Hydroxy-3-methyl-2-oxobutanoic acid + NADPH + H+ (R04440, EC 1.1.1.86). Catalysed by ketol-acid reductoisomerase: ilvC.
Alternative to steps 2-3: (S)-2-Acetolactate => (R)-2,3-Dihydroxy-3-methylbutanoate. (R)-2,3-Dihydroxy-3-methylbutanoate + NADP+ <=> (S)-2-Acetolactate + NADPH + H+ (R04439, EC 1.1.1.86). Catalysed by ketol-acid reductoisomerase: ilvC.
Step 4: (R)-2,3-Dihydroxy-3-methylbutanoate => 3-Methyl-2-oxobutanoic acid. (R)-2,3-Dihydroxy-3-methylbutanoate <=> 3-Methyl-2-oxobutanoic acid + H2O (R04441, EC 4.2.1.9). Catalysed by dihydroxy-acid dehydratase: ilvD (LDL76_16480).
Step 5: 3-Methyl-2-oxobutanoic acid <=> L-Valine. L-Valine + 2-Oxoglutarate <=> 3-Methyl-2-oxobutanoic acid + L-Glutamate (R01214, EC 2.6.1.42). Catalysed by branched-chain amino acid aminotransferase: LDL76_10120, LDL76_13630.
Step 6: New starting compound: 2-Oxobutanoate => (S)-2-Aceto-2-hydroxybutanoate. Pyruvate + 2-Oxobutanoate <=> (S)-2-Aceto-2-hydroxybutanoate + CO2 (R08648, EC 2.2.1.6). Catalysed by acetolactate synthase I/II/III large subunit: ilvB; acetolactate synthase I/III small subunit: ilvN.
Step 7: (S)-2-Aceto-2-hydroxybutanoate <=> (R)-3-Hydroxy-3-methyl-2-oxopentanoate (R05069, EC 1.1.1.86). Catalysed by ketol-acid reductoisomerase: ilvC.
Step 8: (R)-3-Hydroxy-3-methyl-2-oxopentanoate => (R)-2,3-Dihydroxy-3-methylpentanoate. (R)-2,3-Dihydroxy-3-methylpentanoate + NADP+ <=> (R)-3-Hydroxy-3-methyl-2-oxopentanoate + NADPH + H+ (R05068, EC 1.1.1.86). Catalysed by ketol-acid reductoisomerase: ilvC.
Step 9: (R)-2,3-Dihydroxy-3-methylpentanoate => (S)-3-Methyl-2-oxopentanoic acid. (R)-2,3-Dihydroxy-3-methylpentanoate <=> (S)-3-Methyl-2-oxopentanoic acid + H2O (R05070, EC 4.2.1.9). Catalysed by dihydroxy-acid dehydratase: ilvD.
Step 10: (S)-3-Methyl-2-oxopentanoic acid <=> L-Isoleucine. L-Isoleucine + 2-Oxoglutarate <=> (S)-3-Methyl-2-oxopentanoic acid + L-Glutamate (R02199, EC 2.6.1.42). Catalysed by branched-chain amino acid aminotransferase: LDL76_10120, LDL76_13630.

## Lysine biosynthesis, DAP aminotransferase pathway, aspartate => lysine (module M00527, complete in this genome)
Step 1: L-Aspartate => 4-Phospho-L-aspartate. ATP + L-Aspartate <=> ADP + 4-Phospho-L-aspartate (R00480, EC 2.7.2.4). Catalysed by aspartate kinase: LDL76_04150, LDL76_13945; bifunctional aspartokinase / homoserine dehydrogenase 1: thrA (LDL76_15900).
Step 2: 4-Phospho-L-aspartate => L-Aspartate 4-semialdehyde. L-Aspartate 4-semialdehyde + Orthophosphate + NADP+ <=> 4-Phospho-L-aspartate + NADPH + H+ (R02291, EC 1.2.1.11). Catalysed by aspartate-semialdehyde dehydrogenase: LDL76_04965.
Step 3: L-Aspartate 4-semialdehyde => (2S,4S)-4-Hydroxy-2,3,4,5-tetrahydrodipicolinate. L-Aspartate 4-semialdehyde + Pyruvate <=> (2S,4S)-4-Hydroxy-2,3,4,5-tetrahydrodipicolinate + H2O (R10147, EC 4.3.3.7). Catalysed by 4-hydroxy-tetrahydrodipicolinate synthase: dapA (LDL76_17310).
Step 4: (2S,4S)-4-Hydroxy-2,3,4,5-tetrahydrodipicolinate => 2,3,4,5-Tetrahydrodipicolinate. 2,3,4,5-Tetrahydrodipicolinate + NAD+ + H2O <=> (2S,4S)-4-Hydroxy-2,3,4,5-tetrahydrodipicolinate + NADH + H+ (R04198, EC 1.17.1.8). Catalysed by 4-hydroxy-tetrahydrodipicolinate reductase: dapB (LDL76_15670). Alternatively: 2,3,4,5-Tetrahydrodipicolinate + NADP+ + H2O <=> (2S,4S)-4-Hydroxy-2,3,4,5-tetrahydrodipicolinate + NADPH + H+ (R04199, EC 1.17.1.8). Catalysed by 4-hydroxy-tetrahydrodipicolinate reductase: dapB.
Step 5: 2,3,4,5-Tetrahydrodipicolinate => LL-2,6-Diaminoheptanedioate. LL-2,6-Diaminoheptanedioate + 2-Oxoglutarate <=> 2,3,4,5-Tetrahydrodipicolinate + L-Glutamate + H2O (R07613, EC 2.6.1.83). Catalysed by LL-diaminopimelate aminotransferase: LDL76_08400.
Step 6: LL-2,6-Diaminoheptanedioate <=> meso-2,6-Diaminoheptanedioate (R02735, EC 5.1.1.7). Catalysed by diaminopimelate epimerase: dapF (LDL76_00035).
Step 7: meso-2,6-Diaminoheptanedioate => L-Lysine. meso-2,6-Diaminoheptanedioate <=> L-Lysine + CO2 (R00451, EC 4.1.1.20). Catalysed by diaminopimelate decarboxylase: LDL76_00580, lysA (LDL76_17205).

## Histidine biosynthesis, PRPP => histidine (module M00026, complete in this genome)
Step 1: 5-Phospho-alpha-D-ribose 1-diphosphate => 1-(5-Phospho-D-ribosyl)-ATP. 1-(5-Phospho-D-ribosyl)-ATP + Diphosphate <=> ATP + 5-Phospho-alpha-D-ribose 1-diphosphate (R01071, EC 2.4.2.17). Catalysed by ATP phosphoribosyltransferase: hisG (LDL76_14940).
Step 2: 1-(5-Phospho-D-ribosyl)-ATP => Phosphoribosyl-AMP. 1-(5-Phospho-D-ribosyl)-ATP + H2O <=> Phosphoribosyl-AMP + Diphosphate (R04035, EC 3.6.1.31). Catalysed by phosphoribosyl-AMP cyclohydrolase / phosphoribosyl-ATP pyrophosphohydrolase: hisIE (LDL76_14900).
Step 3: Phosphoribosyl-AMP => 5-(5-Phospho-D-ribosylaminoformimino)-1-(5-phosphoribosyl)-imidazole-4-carboxamide. Phosphoribosyl-AMP + H2O <=> 5-(5-Phospho-D-ribosylaminoformimino)-1-(5-phosphoribosyl)-imidazole-4-carboxamide (R04037, EC 3.5.4.19). Catalysed by phosphoribosyl-AMP cyclohydrolase / phosphoribosyl-ATP pyrophosphohydrolase: hisIE.
Step 4: 5-(5-Phospho-D-ribosylaminoformimino)-1-(5-phosphoribosyl)-imidazole-4-carboxamide <=> N-(5'-Phospho-D-1'-ribulosylformimino)-5-amino-1-(5''-phospho-D-ribosyl)-4-imidazolecarboxamide (R04640, EC 5.3.1.16). Catalysed by phosphoribosylformimino-5-aminoimidazole carboxamide ribotide isomerase: hisA (LDL76_14910).
Step 5: N-(5'-Phospho-D-1'-ribulosylformimino)-5-amino-1-(5''-phospho-D-ribosyl)-4-imidazolecarboxamide => D-erythro-1-(Imidazol-4-yl)glycerol 3-phosphate. N-(5'-Phospho-D-1'-ribulosylformimino)-5-amino-1-(5''-phospho-D-ribosyl)-4-imidazolecarboxamide + L-Glutamine <=> D-erythro-1-(Imidazol-4-yl)glycerol 3-phosphate + 1-(5'-Phosphoribosyl)-5-amino-4-imidazolecarboxamide + L-Glutamate (R04558, EC 4.3.2.10). Catalysed by imidazole glycerol-phosphate synthase subunit HisF: hisF (LDL76_14905); imidazole glycerol-phosphate synthase subunit HisH: hisH (LDL76_14920).
Step 6: D-erythro-1-(Imidazol-4-yl)glycerol 3-phosphate => 3-(Imidazol-4-yl)-2-oxopropyl phosphate. D-erythro-1-(Imidazol-4-yl)glycerol 3-phosphate <=> 3-(Imidazol-4-yl)-2-oxopropyl phosphate + H2O (R03457, EC 4.2.1.19). Catalysed by imidazoleglycerol-phosphate dehydratase / histidinol-phosphatase: hisB (LDL76_14925).
Step 7: 3-(Imidazol-4-yl)-2-oxopropyl phosphate => L-Histidinol phosphate. L-Histidinol phosphate + 2-Oxoglutarate <=> 3-(Imidazol-4-yl)-2-oxopropyl phosphate + L-Glutamate (R03243, EC 2.6.1.9). Catalysed by histidinol-phosphate aminotransferase: hisC (LDL76_14930).
Step 8: L-Histidinol phosphate => L-Histidinol. L-Histidinol phosphate + H2O <=> L-Histidinol + Orthophosphate (R03013, EC 3.1.3.15). Catalysed by imidazoleglycerol-phosphate dehydratase / histidinol-phosphatase: hisB.
Step 9: L-Histidinol => L-Histidinal. L-Histidinol + NAD+ <=> L-Histidinal + NADH + H+ (R03012, EC 1.1.1.23). Catalysed by histidinol dehydrogenase: hisD (LDL76_14935).
Step 10: L-Histidinal => L-Histidine. L-Histidinal + H2O + NAD+ <=> L-Histidine + NADH + H+ (R01163, EC 1.1.1.23). Catalysed by histidinol dehydrogenase: hisD.

## Glycolysis, core module involving three-carbon compounds (module M00002, complete in this genome)
Step 1: Glycerone phosphate <=> D-Glyceraldehyde 3-phosphate. D-Glyceraldehyde 3-phosphate <=> Glycerone phosphate (R01015, EC 5.3.1.1). Catalysed by triosephosphate isomerase (TIM): tpiA (LDL76_09305).
Step 2: D-Glyceraldehyde 3-phosphate <=> 3-Phospho-D-glyceroyl phosphate. D-Glyceraldehyde 3-phosphate + Orthophosphate + NAD+ <=> 3-Phospho-D-glyceroyl phosphate + NADH + H+ (R01061, EC 1.2.1.12, 1.2.1.59). Catalysed by glyceraldehyde 3-phosphate dehydrogenase (phosphorylating): LDL76_00045, gap (LDL76_10450), gap (LDL76_16540); glyceraldehyde-3-phosphate dehydrogenase (NAD(P)+) (phosphorylating): LDL76_13055. Alternatively: D-Glyceraldehyde 3-phosphate + Orthophosphate + NADP+ <=> 3-Phospho-D-glyceroyl phosphate + NADPH + H+ (R01063, EC 1.2.1.59). Catalysed by glyceraldehyde-3-phosphate dehydrogenase (NAD(P)+) (phosphorylating): LDL76_13055.
Step 3: 3-Phospho-D-glyceroyl phosphate <=> 3-Phospho-D-glycerate. ATP + 3-Phospho-D-glycerate <=> ADP + 3-Phospho-D-glyceroyl phosphate (R01512, EC 2.7.2.3). Catalysed by phosphoglycerate kinase: LDL76_05060.
Step 4: 3-Phospho-D-glycerate <=> 2-Phospho-D-glycerate. 2-Phospho-D-glycerate <=> 3-Phospho-D-glycerate (R01518, EC 5.4.2.12). Catalysed by 2,3-bisphosphoglycerate-independent phosphoglycerate mutase: gpmI (LDL76_09230).
Step 5: 2-Phospho-D-glycerate <=> Phosphoenolpyruvate. 2-Phospho-D-glycerate <=> Phosphoenolpyruvate + H2O (R00658, EC 4.2.1.11). Catalysed by enolase 1/2/3: eno (LDL76_02415).
Step 6: Phosphoenolpyruvate => Pyruvate. ATP + Pyruvate <=> ADP + Phosphoenolpyruvate (R00200, EC 2.7.1.40). Catalysed by pyruvate kinase: pyk (LDL76_04805).

## Tryptophan biosynthesis, chorismate => tryptophan (module M00023, complete in this genome)
Step 1: Chorismate => Anthranilate. Chorismate + Ammonia <=> Anthranilate + Pyruvate + H2O (R00985, EC 4.1.3.27). Catalysed by anthranilate synthase component I: LDL76_10685; anthranilate synthase component II: LDL76_10680. Alternatively: Chorismate + L-Glutamine <=> Anthranilate + Pyruvate + L-Glutamate (R00986, EC 4.1.3.27). Catalysed by anthranilate synthase component I: LDL76_10685; anthranilate synthase component II: LDL76_10680.
Step 2: Anthranilate => N-(5-Phospho-D-ribosyl)anthranilate. N-(5-Phospho-D-ribosyl)anthranilate + Diphosphate <=> Anthranilate + 5-Phospho-alpha-D-ribose 1-diphosphate (R01073, EC 2.4.2.18). Catalysed by anthranilate phosphoribosyltransferase: trpD (LDL76_10675).
Step 3: N-(5-Phospho-D-ribosyl)anthranilate <=> 1-(2-Carboxyphenylamino)-1-deoxy-D-ribulose 5-phosphate (R03509, EC 5.3.1.24). Catalysed by phosphoribosylanthranilate isomerase: LDL76_10665.
Step 4: 1-(2-Carboxyphenylamino)-1-deoxy-D-ribulose 5-phosphate => Indoleglycerol phosphate. 1-(2-Carboxyphenylamino)-1-deoxy-D-ribulose 5-phosphate <=> Indoleglycerol phosphate + CO2 + H2O (R03508, EC 4.1.1.48). Catalysed by indole-3-glycerol phosphate synthase: trpC (LDL76_10670).
Step 5: Indoleglycerol phosphate => L-Tryptophan. L-Serine + Indoleglycerol phosphate <=> L-Tryptophan + D-Glyceraldehyde 3-phosphate + H2O (R02722, EC 4.2.1.20). Catalysed by tryptophan synthase alpha chain: trpA (LDL76_10655); tryptophan synthase beta chain: trpB (LDL76_10660).

## Threonine biosynthesis, aspartate => homoserine => threonine (module M00018, complete in this genome)
Step 1: L-Aspartate => 4-Phospho-L-aspartate. Reaction R00480 (LDL76_04150, LDL76_13945, thrA), as in step 1 of module M00527.
Step 2: 4-Phospho-L-aspartate => L-Aspartate 4-semialdehyde. Reaction R02291 (LDL76_04965), as in step 2 of module M00527.
Step 3: L-Aspartate 4-semialdehyde => L-Homoserine. L-Homoserine + NAD+ <=> L-Aspartate 4-semialdehyde + NADH + H+ (R01773, EC 1.1.1.3). Catalysed by bifunctional aspartokinase / homoserine dehydrogenase 1: thrA. Alternatively: L-Homoserine + NADP+ <=> L-Aspartate 4-semialdehyde + NADPH + H+ (R01775, EC 1.1.1.3). Catalysed by bifunctional aspartokinase / homoserine dehydrogenase 1: thrA.
Step 4: L-Homoserine => O-Phospho-L-homoserine. ATP + L-Homoserine <=> ADP + O-Phospho-L-homoserine (R01771, EC 2.7.1.39). Catalysed by homoserine kinase: LDL76_15895.
Step 5: O-Phospho-L-homoserine => L-Threonine. O-Phospho-L-homoserine + H2O <=> L-Threonine + Orthophosphate (R01466, EC 4.2.3.1). Catalysed by threonine synthase: thrC (LDL76_15890).

## Pentose phosphate pathway, non-oxidative phase, fructose-6P => ribose-5P (module M00007, complete in this genome)
Step 1: D-Fructose 6-phosphate + D-Glyceraldehyde 3-phosphate <=> D-Erythrose 4-phosphate + D-Xylulose 5-phosphate (R01067, EC 2.2.1.1). Catalysed by transketolase: LDL76_00160, LDL76_00165, LDL76_09485, LDL76_09490.
Step 2: D-Erythrose 4-phosphate + D-Fructose 6-phosphate <=> Sedoheptulose 7-phosphate + D-Glyceraldehyde 3-phosphate. Sedoheptulose 7-phosphate + D-Glyceraldehyde 3-phosphate <=> D-Erythrose 4-phosphate + D-Fructose 6-phosphate (R08575, EC 2.2.1.2). Catalysed by transaldolase: fsa (LDL76_09480), fsa (LDL76_10935).
Step 3: Sedoheptulose 7-phosphate + D-Glyceraldehyde 3-phosphate <=> D-Ribose 5-phosphate + D-Xylulose 5-phosphate (R01641, EC 2.2.1.1). Catalysed by transketolase: LDL76_00160, LDL76_00165, LDL76_09485, LDL76_09490.
Step 4: D-Xylulose 5-phosphate <=> D-Ribulose 5-phosphate. D-Ribulose 5-phosphate <=> D-Xylulose 5-phosphate (R01529, EC 5.1.3.1). Catalysed by ribulose-phosphate 3-epimerase: rpe (LDL76_09040).
Step 5: D-Ribulose 5-phosphate <=> D-Ribose 5-phosphate. D-Ribose 5-phosphate <=> D-Ribulose 5-phosphate (R01056, EC 5.3.1.6). Catalysed by ribose 5-phosphate isomerase B: rpiB (LDL76_05170).

## Citrate cycle, first carbon oxidation, oxaloacetate => 2-oxoglutarate (module M00010, complete in this genome)
Step 1: Oxaloacetate + Acetyl-CoA => Citrate. Citrate + CoA <=> Acetyl-CoA + H2O + Oxaloacetate (R00351, EC 2.3.3.1). Catalysed by citrate synthase: LDL76_02410.
Step 2: Citrate => Isocitrate. Citrate <=> cis-Aconitate + H2O (R01325, EC 4.2.1.3). Catalysed by aconitate hydratase A / 2-methylisocitrate dehydratase: LDL76_00255. Then: Isocitrate <=> cis-Aconitate + H2O (R01900, EC 4.2.1.3). Catalysed by aconitate hydratase A / 2-methylisocitrate dehydratase: LDL76_00255. Alternatively: Citrate <=> Isocitrate (R01324, EC 4.2.1.3). Catalysed by aconitate hydratase A / 2-methylisocitrate dehydratase: LDL76_00255.
Step 3: Isocitrate => 2-Oxoglutarate. Isocitrate + NADP+ <=> Oxalosuccinate + NADPH + H+ (R01899, EC 1.1.1.42). Catalysed by isocitrate dehydrogenase: LDL76_00065. Then: Oxalosuccinate <=> 2-Oxoglutarate + CO2 (R00268, EC 1.1.1.42). Catalysed by isocitrate dehydrogenase: LDL76_00065. Alternatively: Isocitrate + NADP+ <=> 2-Oxoglutarate + CO2 + NADPH + H+ (R00267, EC 1.1.1.42). Catalysed by isocitrate dehydrogenase: LDL76_00065.

## Proline biosynthesis, glutamate => proline (module M00015, complete in this genome)
Step 1: L-Glutamate => L-Glutamyl 5-phosphate. ATP + L-Glutamate <=> ADP + L-Glutamyl 5-phosphate (R00239, EC 2.7.2.11). Catalysed by glutamate 5-kinase: proB (LDL76_15860).
Step 2: L-Glutamyl 5-phosphate => L-Glutamate 5-semialdehyde. L-Glutamate 5-semialdehyde + Orthophosphate + NADP+ <=> L-Glutamyl 5-phosphate + NADPH + H+ (R03313, EC 1.2.1.41). Catalysed by glutamate-5-semialdehyde dehydrogenase: LDL76_15865.
Step 3: L-Glutamate 5-semialdehyde => (S)-1-Pyrroline-5-carboxylate. L-Glutamate 5-semialdehyde <=> (S)-1-Pyrroline-5-carboxylate + H2O (R03314). Non-enzymatic.
Step 4: (S)-1-Pyrroline-5-carboxylate => L-Proline. L-Proline + NADP+ <=> (S)-1-Pyrroline-5-carboxylate + NADPH + H+ (R01251, EC 1.5.1.2). Catalysed by pyrroline-5-carboxylate reductase: proC (LDL76_15855), proC (LDL76_16440).

## Lysine biosynthesis, succinyl-DAP pathway, aspartate => lysine (module M00016, partly present)
Step 1: L-Aspartate => 4-Phospho-L-aspartate. Reaction R00480 (LDL76_04150, LDL76_13945, thrA), as in step 1 of module M00527.
Step 2: 4-Phospho-L-aspartate => L-Aspartate 4-semialdehyde. Reaction R02291 (LDL76_04965), as in step 2 of module M00527.
Step 3: L-Aspartate 4-semialdehyde => (2S,4S)-4-Hydroxy-2,3,4,5-tetrahydrodipicolinate. Reaction R10147 (dapA), as in step 3 of module M00527.
Step 4: (2S,4S)-4-Hydroxy-2,3,4,5-tetrahydrodipicolinate => 2,3,4,5-Tetrahydrodipicolinate. Reaction R04198 (dapB), as in step 4 of module M00527. Alternatively: Reaction R04199 (dapB), as in step 4 of module M00527.
Step 5: 2,3,4,5-Tetrahydrodipicolinate => N-Succinyl-2-L-amino-6-oxoheptanedioate. Succinyl-CoA + 2,3,4,5-Tetrahydrodipicolinate + H2O <=> CoA + N-Succinyl-2-L-amino-6-oxoheptanedioate (R04365, EC 2.3.1.117). Catalysed by 2,3,4,5-tetrahydropyridine-2,6-dicarboxylate N-succinyltransferase: LDL76_10805.
Step 6: N-Succinyl-2-L-amino-6-oxoheptanedioate => N-Succinyl-LL-2,6-diaminoheptanedioate. N-Succinyl-LL-2,6-diaminoheptanedioate + 2-Oxoglutarate <=> N-Succinyl-2-L-amino-6-oxoheptanedioate + L-Glutamate (R04475, EC 2.6.1.17). Catalysed by acetylornithine/N-succinyldiaminopimelate aminotransferase: LDL76_16435, LDL76_17105.
Step 7: N-Succinyl-LL-2,6-diaminoheptanedioate => LL-2,6-Diaminoheptanedioate. Reaction R02734. No gene is listed for this step.
Step 8: LL-2,6-Diaminoheptanedioate => meso-2,6-Diaminoheptanedioate. Reaction R02735 (dapF), as in step 6 of module M00527.
Step 9: meso-2,6-Diaminoheptanedioate => L-Lysine. Reaction R00451 (LDL76_00580, lysA), as in step 7 of module M00527.

## Methionine biosynthesis, aspartate => homoserine => methionine (module M00017, partly present)
Step 1: L-Aspartate => 4-Phospho-L-aspartate. Reaction R00480 (LDL76_04150, LDL76_13945, thrA), as in step 1 of module M00527.
Step 2: 4-Phospho-L-aspartate => L-Aspartate 4-semialdehyde. Reaction R02291 (LDL76_04965), as in step 2 of module M00527.
Step 3: L-Aspartate 4-semialdehyde => L-Homoserine. Reaction R01773 (thrA), as in step 3 of module M00018. Alternatively: Reaction R01775 (thrA), as in step 3 of module M00018.
Step 4: L-Homoserine => O-Succinyl-L-homoserine. Reaction R01777. No gene is listed for this step.
Step 5: O-Succinyl-L-homoserine => L-Cystathionine. Reaction R03260. No gene is listed for this step.
Step 6: From the product of step 3: L-Homoserine => O-Phospho-L-homoserine. Reaction R01771 (LDL76_15895), as in step 4 of module M00018.
Step 7: O-Phospho-L-homoserine => L-Cystathionine. Reaction R13363. No gene is listed for this step.
Step 8: L-Cystathionine => L-Homocysteine. L-Cystathionine + H2O <=> L-Homocysteine + Ammonia + Pyruvate (R01286, EC 4.4.1.13). Catalysed by cysteine-S-conjugate beta-lyase: LDL76_04570, LDL76_17155.
Step 9: L-Homocysteine => L-Methionine. 5-Methyltetrahydrofolate + L-Homocysteine <=> Tetrahydrofolate + L-Methionine (R00946, EC 2.1.1.13). Catalysed by 5-methyltetrahydrofolate--homocysteine methyltransferase: LDL76_08365, LDL76_08370.

## Arginine biosynthesis, glutamate => acetylcitrulline => arginine (module M00845, partly present)
Step 1: L-Glutamate => N-Acetyl-L-glutamate. Reaction R00259. No gene is listed for this step.
Step 2: N-Acetyl-L-glutamate => N-Acetyl-L-glutamate 5-phosphate. ATP + N-Acetyl-L-glutamate <=> ADP + N-Acetyl-L-glutamate 5-phosphate (R02649, EC 2.7.2.8). Catalysed by acetylglutamate kinase: argB (LDL76_16425).
Step 3: N-Acetyl-L-glutamate 5-phosphate => N-Acetyl-L-glutamate 5-semialdehyde. N-Acetyl-L-glutamate 5-semialdehyde + Orthophosphate + NADP+ <=> N-Acetyl-L-glutamate 5-phosphate + NADPH + H+ (R03443, EC 1.2.1.38). Catalysed by N-acetyl-gamma-glutamyl-phosphate reductase: argC (LDL76_16445).
Step 4: N-Acetyl-L-glutamate 5-semialdehyde => N-Acetylornithine. N-Acetylornithine + 2-Oxoglutarate <=> N-Acetyl-L-glutamate 5-semialdehyde + L-Glutamate (R02283, EC 2.6.1.11). Catalysed by acetylornithine/N-succinyldiaminopimelate aminotransferase: LDL76_16435, LDL76_17105.
Step 5: N-Acetylornithine + Carbamoyl phosphate => N-Acetyl-L-citrulline. Reaction R07245. No gene is listed for this step.
Step 6: N-Acetyl-L-citrulline => L-Citrulline. N-Acetyl-L-citrulline + H2O <=> Acetate + L-Citrulline (R09107, EC 3.5.1.16). Catalysed by acetylornithine deacetylase: LDL76_16420.
Step 7: L-Citrulline + L-Aspartate => N-(L-Arginino)succinate. ATP + L-Citrulline + L-Aspartate <=> AMP + Diphosphate + N-(L-Arginino)succinate (R01954, EC 6.3.4.5). Catalysed by argininosuccinate synthase: LDL76_16450.
Step 8: N-(L-Arginino)succinate => L-Arginine + Fumarate. N-(L-Arginino)succinate <=> Fumarate + L-Arginine (R01086, EC 4.3.2.1). Catalysed by argininosuccinate lyase: argH (LDL76_16415).

## Shikimate pathway, phosphoenolpyruvate + erythrose-4P => chorismate (module M00022, partly present)
Step 1: Phosphoenolpyruvate + D-Erythrose 4-phosphate => 2-Dehydro-3-deoxy-D-arabino-heptonate 7-phosphate. Reaction R01826. No gene is listed for this step.
Step 2: 2-Dehydro-3-deoxy-D-arabino-heptonate 7-phosphate => 3-Dehydroquinate. 2-Dehydro-3-deoxy-D-arabino-heptonate 7-phosphate <=> 3-Dehydroquinate + Orthophosphate (R03083, EC 4.2.3.4). Catalysed by 3-dehydroquinate synthase: aroB (LDL76_15450).
Step 3: 3-Dehydroquinate => 3-Dehydroshikimate. 3-Dehydroquinate <=> 3-Dehydroshikimate + H2O (R03084, EC 4.2.1.10). Catalysed by 3-dehydroquinate dehydratase II: aroQ (LDL76_11860).
Step 4: 3-Dehydroshikimate => Shikimate. Reaction R02413. No gene is listed for this step.
Step 5: Shikimate => Shikimate 3-phosphate. ATP + Shikimate <=> ADP + Shikimate 3-phosphate (R02412, EC 2.7.1.71). Catalysed by shikimate kinase: LDL76_00195.
Step 6: Shikimate 3-phosphate => 5-O-(1-Carboxyvinyl)-3-phosphoshikimate. Phosphoenolpyruvate + Shikimate 3-phosphate <=> Orthophosphate + 5-O-(1-Carboxyvinyl)-3-phosphoshikimate (R03460, EC 2.5.1.19). Catalysed by 3-phosphoshikimate 1-carboxyvinyltransferase: aroA (LDL76_08435).
Step 7: 5-O-(1-Carboxyvinyl)-3-phosphoshikimate => Chorismate. 5-O-(1-Carboxyvinyl)-3-phosphoshikimate <=> Chorismate + Orthophosphate (R01714, EC 4.2.3.5). Catalysed by chorismate synthase: aroC (LDL76_14485).

## Phenylalanine biosynthesis, chorismate => phenylpyruvate => phenylalanine (module M00024, partly present)
Step 1: Chorismate <=> Prephenate (R01715, EC 5.4.99.5). Catalysed by chorismate mutase: LDL76_08410.
Step 2: Prephenate => Phenylpyruvate. Prephenate <=> Phenylpyruvate + H2O + CO2 (R01373, EC 4.2.1.51). Catalysed by prephenate dehydratase: LDL76_08395.
Step 3: Phenylpyruvate => L-Phenylalanine. L-Phenylalanine + 2-Oxoglutarate <=> Phenylpyruvate + L-Glutamate (R00694, EC 2.6.1.1, 2.6.1.9). Catalysed by aspartate aminotransferase: LDL76_09105, LDL76_10485; histidinol-phosphate aminotransferase: hisC.

## Tyrosine biosynthesis, chorismate => HPP => tyrosine (module M00025, partly present)
Step 1: Chorismate => Prephenate. Reaction R01715 (LDL76_08410), as in step 1 of module M00024.
Step 2: Prephenate => 3-(4-Hydroxyphenyl)pyruvate. Prephenate + NAD+ <=> 3-(4-Hydroxyphenyl)pyruvate + CO2 + NADH + H+ (R01728, EC 1.3.1.12). Catalysed by prephenate dehydrogenase: LDL76_08405.
Step 3: 3-(4-Hydroxyphenyl)pyruvate => L-Tyrosine. L-Tyrosine + 2-Oxoglutarate <=> 3-(4-Hydroxyphenyl)pyruvate + L-Glutamate (R00734, EC 2.6.1.1, 2.6.1.9). Catalysed by aspartate aminotransferase: LDL76_09105, LDL76_10485; histidinol-phosphate aminotransferase: hisC.

## Isoleucine biosynthesis, pyruvate => 2-oxobutanoate (module M00535, partly present)
Step 1: Pyruvate => (R)-2-Methylmalate. Reaction R07399. No gene is listed for this step.
Step 2: (R)-2-Methylmalate => 2-Methylmaleate. (R)-2-Methylmalate <=> 2-Methylmaleate + H2O (R03896, EC 4.2.1.35). Catalysed by 3-isopropylmalate/(R)-2-methylmalate dehydratase large subunit: leuC (LDL76_16400); 3-isopropylmalate/(R)-2-methylmalate dehydratase small subunit: leuD (LDL76_16405).
Step 3: 2-Methylmaleate => D-erythro-3-Methylmalate. 2-Methylmaleate + H2O <=> D-erythro-3-Methylmalate (R03898, EC 4.2.1.35). Catalysed by 3-isopropylmalate/(R)-2-methylmalate dehydratase large subunit: leuC; 3-isopropylmalate/(R)-2-methylmalate dehydratase small subunit: leuD.
Step 4: D-erythro-3-Methylmalate => 2-Oxobutanoate. 2-Oxobutanoate + CO2 + NADH + H+ <=> D-erythro-3-Methylmalate + NAD+ (R00994, EC 1.1.1.85). Catalysed by 3-isopropylmalate dehydrogenase: leuB (LDL76_16410).

## Serine biosynthesis, glycerate-3P => serine (module M00020, partly present)
Step 1: 3-Phospho-D-glycerate <=> 3-Phosphonooxypyruvate. 3-Phospho-D-glycerate + NAD+ <=> 3-Phosphonooxypyruvate + NADH + H+ (R01513, EC 1.1.1.95). Catalysed by D-3-phosphoglycerate dehydrogenase / 2-oxoglutarate reductase: LDL76_04180, LDL76_13785, serA (LDL76_17005).
Step 2: 3-Phosphonooxypyruvate <=> O-Phospho-L-serine. O-Phospho-L-serine + 2-Oxoglutarate <=> 3-Phosphonooxypyruvate + L-Glutamate (R04173, EC 2.6.1.52). Catalysed by phosphoserine aminotransferase: serC (LDL76_13790).
Step 3: O-Phospho-L-serine => L-Serine. Reaction R00582. No gene is listed for this step.

## Formaldehyde assimilation, ribulose monophosphate pathway (module M00345, partly present)
Step 1: D-Ribulose 5-phosphate + Formaldehyde <=> D-arabino-Hex-3-ulose 6-phosphate. Reaction R05338. No gene is listed for this step.
Step 2: D-arabino-Hex-3-ulose 6-phosphate <=> D-Fructose 6-phosphate. Reaction R05339. No gene is listed for this step.
Step 3: D-Fructose 6-phosphate <=> D-Fructose 1,6-bisphosphate. ATP + D-Fructose 6-phosphate <=> ADP + D-Fructose 1,6-bisphosphate (R00756, EC 2.7.1.11). Catalysed by 6-phosphofructokinase 1: pfkA (LDL76_14410), pfkA (LDL76_16545).
Step 4: D-Fructose 1,6-bisphosphate <=> D-Glyceraldehyde 3-phosphate. D-Fructose 1,6-bisphosphate <=> Glycerone phosphate + D-Glyceraldehyde 3-phosphate (R01068, EC 4.1.2.13). Catalysed by fructose-bisphosphate aldolase, class II: fbaA (LDL76_09070); fructose-bisphosphate aldolase, class I: LDL76_13050.

## Further reactions
L-Threonine => 2-Oxobutanoate. L-Threonine <=> 2-Oxobutanoate + Ammonia (R00996, EC 4.3.1.19). Catalysed by threonine dehydratase: LDL76_08270, ilvA (LDL76_16460).
L-Methionine => S-Adenosyl-L-methionine. Orthophosphate + Diphosphate + S-Adenosyl-L-methionine <=> ATP + L-Methionine + H2O (R00177, EC 2.5.1.6). Catalysed by S-adenosylmethionine synthetase: metK (LDL76_08290).
N-Acetylornithine => L-Ornithine. N-Acetylornithine + H2O <=> Acetate + L-Ornithine (R00669, EC 3.5.1.16). Catalysed by acetylornithine deacetylase: LDL76_16420.
L-Arogenate => L-Phenylalanine. L-Arogenate <=> L-Phenylalanine + H2O + CO2 (R00691, EC 4.2.1.51). Catalysed by prephenate dehydratase: LDL76_08395.
L-Serine => O-Acetyl-L-serine. L-Serine + Acetyl-CoA <=> O-Acetyl-L-serine + CoA (R00586, EC 2.3.1.30). Catalysed by serine O-acetyltransferase: LDL76_14705.
L-Serine + L-Homocysteine => L-Cystathionine. L-Serine + L-Homocysteine <=> L-Cystathionine + H2O (R01290, EC 4.2.1.22). Catalysed by cystathionine beta-synthase: LDL76_01630, LDL76_15090.
D-Ribose 5-phosphate => 5-Phospho-alpha-D-ribose 1-diphosphate. ATP + D-Ribose 5-phosphate <=> AMP + 5-Phospho-alpha-D-ribose 1-diphosphate (R01049, EC 2.7.6.1). Catalysed by ribose-phosphate pyrophosphokinase: LDL76_04230, LDL76_13020.
Pyruvate => Oxaloacetate. ATP + Pyruvate + HCO3- <=> ADP + Orthophosphate + Oxaloacetate (R00344, EC 6.4.1.1). Catalysed by pyruvate carboxylase: LDL76_10635.
3-Methyl-2-oxobutanoic acid => alpha-Isopropylmalate. alpha-Isopropylmalate + CoA <=> Acetyl-CoA + 3-Methyl-2-oxobutanoic acid + H2O (R01213, EC 2.3.3.13). Catalysed by 2-isopropylmalate synthase: LDL76_16395.
alpha-Isopropylmalate => (2R,3S)-3-Isopropylmalate. (2R,3S)-3-Isopropylmalate <=> alpha-Isopropylmalate (R10170, EC 4.2.1.33). Catalysed by 3-isopropylmalate/(R)-2-methylmalate dehydratase large subunit: leuC; 3-isopropylmalate/(R)-2-methylmalate dehydratase small subunit: leuD.
(2R,3S)-3-Isopropylmalate => 4-Methyl-2-oxopentanoate. (2R,3S)-3-Isopropylmalate + NAD+ <=> 4-Methyl-2-oxopentanoate + CO2 + NADH + H+ (R10052, EC 1.1.1.85). Catalysed by 3-isopropylmalate dehydrogenase: leuB.
L-Aspartate <=> Oxaloacetate. L-Aspartate + 2-Oxoglutarate <=> Oxaloacetate + L-Glutamate (R00355, EC 2.6.1.1). Catalysed by aspartate aminotransferase: LDL76_09105, LDL76_10485.
L-Aspartate => L-Asparagine. ATP + L-Aspartate + L-Glutamine + H2O <=> AMP + Diphosphate + L-Asparagine + L-Glutamate (R00578, EC 6.3.5.4). Catalysed by asparagine synthase (glutamine-hydrolysing): asnB (LDL76_01110), asnB (LDL76_06350).
L-Glutamate => L-Glutamine. ATP + L-Glutamate + Ammonia <=> ADP + Orthophosphate + L-Glutamine (R00253, EC 6.3.1.2). Catalysed by glutamine synthetase: LDL76_09940.
L-Glutamine => L-Glutamate. 2 L-Glutamate + NADP+ <=> L-Glutamine + 2-Oxoglutarate + NADPH + H+ (R00114, EC 1.4.1.13). Catalysed by glutamate synthase (NADPH) large chain: gltB (LDL76_02090); glutamate synthase (NADPH) small chain: LDL76_02095.
L-Threonine <=> Glycine. L-Threonine <=> Glycine + Acetaldehyde (R00751, EC 4.1.2.48). Catalysed by threonine aldolase: LDL76_15110.
Glycine <=> L-Serine. 5,10-Methylenetetrahydrofolate + Glycine + H2O <=> Tetrahydrofolate + L-Serine (R00945, EC 2.1.2.1). Catalysed by glycine hydroxymethyltransferase: LDL76_10905.
L-Serine => Pyruvate. L-Serine <=> Pyruvate + Ammonia (R00220, EC 4.3.1.17, 4.3.1.19). Catalysed by L-serine dehydratase: LDL76_16345; threonine dehydratase: LDL76_08270, ilvA.
(S)-1-Pyrroline-5-carboxylate => L-Proline. L-Proline + NAD+ <=> (S)-1-Pyrroline-5-carboxylate + NADH + H+ (R01248, EC 1.5.1.2). Catalysed by pyrroline-5-carboxylate reductase: proC.
L-Phenylalanine => L-Tyrosine. Tetrahydrobiopterin + L-Phenylalanine + Oxygen <=> Dihydrobiopterin + L-Tyrosine + H2O (R01795, EC 1.14.16.1). Catalysed by phenylalanine-4-hydroxylase: LDL76_07500.
O-Acetyl-L-serine => S-Sulfo-L-cysteine. O-Acetyl-L-serine + Thiosulfate <=> S-Sulfo-L-cysteine + Acetate (R03132, EC 2.5.1.144). Catalysed by S-sulfo-L-cysteine synthase (O-acetyl-L-serine-dependent): cysM (LDL76_14700).
L-Histidinol => L-Histidine. L-Histidinol + 2 NAD+ + H2O <=> L-Histidine + 2 NADH + 2 H+ (R01158, EC 1.1.1.23). Catalysed by histidinol dehydrogenase: hisD.
L-Leucine <=> 4-Methyl-2-oxopentanoate. L-Leucine + 2-Oxoglutarate <=> 4-Methyl-2-oxopentanoate + L-Glutamate (R01090, EC 2.6.1.42). Catalysed by branched-chain amino acid aminotransferase: LDL76_10120, LDL76_13630.

## Modules complete in this genome
Lysine biosynthesis, DAP aminotransferase pathway, aspartate => lysine (M00527)
Valine/isoleucine biosynthesis, pyruvate => valine / 2-oxobutanoate => isoleucine (M00019)
Tryptophan biosynthesis, chorismate => tryptophan (M00023)
Histidine biosynthesis, PRPP => histidine (M00026)
Citrate cycle, first carbon oxidation, oxaloacetate => 2-oxoglutarate (M00010)
Glycolysis, core module involving three-carbon compounds (M00002)
PRPP biosynthesis, ribose-5P => PRPP (M00005)
Pentose phosphate pathway, non-oxidative phase, fructose-6P => ribose-5P (M00007)
Proline biosynthesis, glutamate => proline (M00015)
Threonine biosynthesis, aspartate => homoserine => threonine (M00018)
Isoleucine biosynthesis, threonine => 2-oxobutanoate => isoleucine (M00570)
Leucine biosynthesis, 2-oxoisovalerate => 2-oxoisocaproate (M00432)
